One subsystem of Path2Models BMID000000141057, a genome-scale metabolic model of Clostridium saccharolyticum (strain ATCC 35040 / DSM 2544 / NRCC 2533 / WM1): 2 reactions and 4 genes.
The model assigns no subsystems; reactions are grouped by the KEGG pathway of their KEGG reaction, so a group may be only a fragment of its pathway. Arrows are two-way because the pipeline did not curate directions.

1. L-tyrosine:2-oxoglutarate aminotransferase, EC 2.6.1.1, 2.6.1.5, 2.6.1.57, 2.6.1.9
   2-oxoglutarate + L-tyrosine zwitterion <-> 3-(4-hydroxyphenyl)pyruvate + L-glutamate  (intracellular)
   Genes: Closa_1261 or Closa_1262

2. Prephenate:NAD+ oxidoreductase(decarboxylating), EC 1.3.1.12, 1.3.1.43, 1.3.1.52
   prephenate + NAD(+) <-> NADH(2-) + CO(2) + 3-(4-hydroxyphenyl)pyruvate  (intracellular)
   Genes: Closa_1663 or MetaCyc_GHTP_1717_MONOMER

Genes: Closa_1261, Closa_1262, Closa_1663, MetaCyc_GHTP_1717_MONOMER

Subsystem: Novobiocin biosynthesis